One subsystem of 328814.965 (emmamglass/ProbioticsAndWomensHealth), a genome-scale metabolic model of Alistipes shahii: 46 reactions.
The model file names no subsystems; reactions are grouped by the subsystem or pathway that their identifiers have in BiGG, VMH, KEGG or MetaCyc, so a group may be only a fragment of its pathway.

- Thiamin [extracellular] ⇌ Thiamin [cytosol]. Thiamine transport via diffusion (extracellular to periplasm), no gene assigned.
- L-Proline [extracellular] + H2O [extracellular] + ATP [cytosol] → ADP [cytosol] + Phosphate [cytosol] + H+ [cytosol] + L-Proline [cytosol]. Nonpolar-Amino-Acid-Transporting Atpase (EC 3.6.3.22), no gene assigned.
- Tetrathionate [extracellular] + methymenaquinol 7 [extracellular] ⇌ methylmenaquinone 7 [cytosol] + 2 H2S2O3 [cytosol]. Tetrathionate Reductase, no gene assigned.
- Sulfite [extracellular] + 3 methymenaquinol 7 [extracellular] ⇌ 3 H2O [cytosol] + H2S [cytosol] + 3 methylmenaquinone 7 [cytosol]. Sulfite Reductase (methylmenaquinone), no gene assigned.
- BIOT [extracellular] ⇌ BIOT [cytosol]. TRANS-RXN0-240.cp, no gene assigned.
- L-Tryptophan [extracellular] + H2O [extracellular] + ATP [cytosol] → ADP [cytosol] + Phosphate [cytosol] + L-Tryptophan [cytosol] + H+ [cytosol]. Nonpolar-Amino-Acid-Transporting Atpase (EC 3.6.3.22), no gene assigned.
- Deoxyadenosine [extracellular] ⇌ Deoxyadenosine [cytosol]. deoxyadenosine transport via diffusion (extracellular to periplasm), no gene assigned.
- 2 H+ [extracellular] + 2 L-Histidine [extracellular] ⇌ 2 H+ [cytosol] + 2 L-Histidine [cytosol]. Cotransport of L-histidine and H+, no gene assigned.
- 3 Phosphate [extracellular] + 3 ADP [cytosol] + 14 H+ [extracellular] ⇌ 3 H2O [cytosol] + 3 ATP [cytosol] + 11 H+ [cytosol]. Light_rxn_2, no gene assigned.
- 2 Cl- [extracellular] + H+ [extracellular] ⇌ H+ [cytosol] + 2 Cl- [cytosol]. Chloride/Proton Antiport, no gene assigned.
- D-mannose-6-phosphate [extracellular] + 2 Phosphate [extracellular] ⇌ 2 Phosphate [cytosol] + D-mannose-6-phosphate [cytosol]. Mannose-6-phosphate transport via phosphate antiport (periplasm), no gene assigned.
- D-mannose-6-phosphate [extracellular] + H+ [extracellular] ⇌ H+ [cytosol] + D-mannose-6-phosphate [cytosol]. MAN6P transport in/out via proton symport, no gene assigned.
- Oxaloacetate [extracellular] + 2 Na+ [extracellular] + H+ [extracellular] ⇌ CO2 [cytosol] + Pyruvate [cytosol] + 2 Na+ [cytosol]. Oxaloacetate Decarboxylase (na pump), no gene assigned.
- 2 H+ [extracellular] + 2 L-Leucine [extracellular] ⇌ 2 H+ [cytosol] + 2 L-Leucine [cytosol]. Cotransport of L-leucine and H+, no gene assigned.
- Citrate [extracellular] + Mg [extracellular] ⇌ Citrate [cytosol] + Mg [cytosol]. rxn11078, no gene assigned.
- Oxaloacetate [extracellular] + H+ [extracellular] + Citrate [extracellular] ⇌ Oxaloacetate [cytosol] + H+ [cytosol] + Citrate [cytosol]. JM_Cre_733, no gene assigned.
- Oxaloacetate [extracellular] + H+ [extracellular] ⇌ Oxaloacetate [cytosol] + H+ [cytosol]. oxaloacetate transport, mitochondrial, no gene assigned.
- Ca2+ [extracellular] + Citrate [extracellular] ⇌ Ca2+ [cytosol] + Citrate [cytosol]. rxn11077, no gene assigned.
- Pyridoxol [extracellular] ⇌ Pyridoxol [cytosol]. Vitamin B6 Transport (Plasma Membrane), no gene assigned.
- L-Valine [extracellular] + H2O [extracellular] + ATP [cytosol] → ADP [cytosol] + Phosphate [cytosol] + H+ [cytosol] + L-Valine [cytosol]. Nonpolar-Amino-Acid-Transporting Atpase (EC 3.6.3.22), no gene assigned.
- 2 L-Phenylalanine [extracellular] + 2 H+ [extracellular] ⇌ 2 L-Phenylalanine [cytosol] + 2 H+ [cytosol]. Cotransport of L-phenylalanine and H+, no gene assigned.
- Mn2+ [extracellular] + H2O [extracellular] + ATP [cytosol] ⇌ Mn2+ [cytosol] + ADP [cytosol] + Phosphate [cytosol] + H+ [cytosol]. Abc-Type Manganese Permease Complex (EC 3.6.3.35, 3.A.1.15.-, 7.2.2.c), no gene assigned.
- Nicotinamide [extracellular] ⇌ Nicotinamide [cytosol]. Nicotinamide Transport, no gene assigned.
- Co2+ [extracellular] + H2O [extracellular] + ATP [cytosol] ⇌ ADP [cytosol] + Phosphate [cytosol] + H+ [cytosol] + Co2+ [cytosol]. Rxnbwi-115367.Ce, no gene assigned.
- N2 [extracellular] ⇌ N2 [cytosol]. Nitrogen exchange, diffusion, no gene assigned.
- PAN [extracellular] + Na+ [extracellular] ⇌ PAN [cytosol] + Na+ [cytosol]. Pantothenate sodium symporter (periplasm), no gene assigned.
- Folate [extracellular] ⇌ Folate [cytosol]. Folate Transport (Plasma Membrane), no gene assigned.
- L-Tyrosine [extracellular] ⇌ L-Tyrosine [cytosol]. L-tyrosine transport via diffusion (extracellular to periplasm), no gene assigned.
- Riboflavin [extracellular] ⇌ Riboflavin [cytosol]. Riboflavin permease, no gene assigned.
- Citrulline [extracellular] ⇌ Citrulline [cytosol]. TRANS-RXN-227.cm, no gene assigned.
- 2 NADPH [cytosol] + O2 [cytosol] + 14 H+ [cytosol] → 2 H2O [extracellular] + 2 NADP [cytosol] + 12 H+ [extracellular]. Light_rxn_1, no gene assigned.
- D-Fructose [extracellular] + Phosphoenolpyruvate [cytosol] → Pyruvate [cytosol] + D-fructose-6-phosphate [cytosol]. Fructose transport via PEP:Pyr PTS (f6p generating) (periplasm), no gene assigned.
- 2 L-Methionine [extracellular] + 2 H+ [extracellular] ⇌ 2 L-Methionine [cytosol] + 2 H+ [cytosol]. Cotransport of L-methionine and H+, no gene assigned.
- H+ [extracellular] + Sulfite [extracellular] ⇌ H+ [cytosol] + Sulfite [cytosol]. sulfate transport exchange via proton symport, no gene assigned.
- Deoxycytidine [extracellular] ⇌ Deoxycytidine [cytosol]. deoxycytidine transport via diffusion (extracellular to periplasm), no gene assigned.
- 2 L-Serine [extracellular] + 2 H+ [extracellular] ⇌ 2 L-Serine [cytosol] + 2 H+ [cytosol]. Cotransport of L-serine and H+, no gene assigned.
- D-Glucose [extracellular] + H2O [extracellular] + ATP [cytosol] → ADP [cytosol] + Phosphate [cytosol] + D-Glucose [cytosol] + H+ [cytosol]. D-Glucose-ABC transport (EC 7.5.2.-), no gene assigned.
- L-Arginine [extracellular] + L-Glutamine [extracellular] ⇌ L-Arginine [cytosol] + L-Glutamine [cytosol]. sodium independent glutamine/arginine exchange, no gene assigned.
- 2 L-Alanine [extracellular] + 2 H+ [extracellular] ⇌ 2 L-Alanine [cytosol] + 2 H+ [cytosol]. Cotransport of L-alanine and H+, no gene assigned.
- L-Glutamate [extracellular] + L-Aspartate [extracellular] ⇌ L-Glutamate [cytosol] + L-Aspartate [cytosol]. aspartate-glutamate peroxisomal shuttle, no gene assigned.
- L-Threonine [extracellular] + H2O [extracellular] + ATP [cytosol] → ADP [cytosol] + Phosphate [cytosol] + H+ [cytosol] + L-Threonine [cytosol]. Atp Phosphohydrolase (Polar-Amino-Acid-Importing) (EC 3.6.3.21), no gene assigned.
- L-Lysine [extracellular] + H2O [extracellular] + ATP [cytosol] → ADP [cytosol] + Phosphate [cytosol] + L-Lysine [cytosol] + H+ [cytosol]. Atp Phosphohydrolase (Polar-Amino-Acid-Importing) (EC 3.6.3.21), no gene assigned.
- L-Isoleucine [extracellular] + H2O [extracellular] + ATP [cytosol] → ADP [cytosol] + Phosphate [cytosol] + H+ [cytosol] + L-Isoleucine [cytosol]. Nonpolar-Amino-Acid-Transporting Atpase (EC 3.6.3.22), no gene assigned.
- 2 Glycine [extracellular] + 2 H+ [extracellular] ⇌ 2 Glycine [cytosol] + 2 H+ [cytosol]. Cotransport of L-glycine and H+, no gene assigned.
- 2 H+ [extracellular] + 2 L-Cysteine [extracellular] ⇌ 2 H+ [cytosol] + 2 L-Cysteine [cytosol]. Cotransport of L-cysteine and H+, no gene assigned.
- H+ [extracellular] + L-Asparagine [extracellular] ⇌ H+ [cytosol] + L-Asparagine [cytosol]. Trans-Rxnbwi-115637.Ce.Maizeexp.Asn_Asn, no gene assigned.

Subsystem: Transport